One subsystem of metacyc_16_0_correct_with_REVERSE (sthiele/pyasp), a genome-scale metabolic model of an organism or community that the file does not name: 7 reactions.
The model file names no subsystems; reactions are grouped by the subsystem or pathway that their identifiers have in BiGG, VMH, KEGG or MetaCyc, so a group may be only a fragment of its pathway.

1. (S)-beta-macrocarpene lyase (decyclizing)
   (S)-beta-bisabolene: C15H24 => (S)-beta-macrocarpene: C15H24  (CCO-CYTOSOL)

2. RXN-12656
   H+: H + (S)-beta-macrocarpene: C15H24 + NADPH: C21H26N7O17P3 + oxygen: O2 => [4-(5,5-dimethylcyclohex-1-en-1-yl)-cyclohex-1-en-1-yl] methanol: C15H24O + NADP+: C21H25N7O17P3 + H2O: H2O  (CCO-CYTOSOL)

3. RXN-12657
   [4-(5,5-dimethylcyclohex-1-en-1-yl)-cyclohex-1-en-1-yl] methanol: C15H24O + oxygen: O2 + NADPH: C21H26N7O17P3 + H+: H => 4-(5,5-dimethylcyclohex-1-en-1-yl)cyclohex-1-ene-1-carbaldehyde: C15H22O + 2 H2O: H2O + NADP+: C21H25N7O17P3  (CCO-CYTOSOL)

4. RXN-12605
   4-(5,5-dimethylcyclohex-1-en-1-yl)cyclohex-1-ene-1-carbaldehyde: C15H22O + NADPH: C21H26N7O17P3 + oxygen: O2 => zealexin A1: C15H21O2 + NADP+: C21H25N7O17P3 + H2O: H2O  (CCO-CYTOSOL)

5. RXN-12606
   zealexin A1: C15H21O2 => zealexin A2: C15H21O3  (CCO-CYTOSOL)

6. RXN-12607
   zealexin A1: C15H21O2 => zealexin A3: C15H21O3  (CCO-CYTOSOL)

7. RXN-12608
   zealexin A1: C15H21O2 + an oxidized electron acceptor: => zealexin B1: C15H19O2 + a reduced electron acceptor:  (CCO-CYTOSOL)

Subsystem: zealexin biosynthesis